Model Exported from COBRA Toolbox (emilpaulitz/PCM): Pentose phosphate pathway
Organism: an organism or community that the file does not name
14 reactions and 8 genes.

1. 6-Phosphogluconolactonase (6PGL_h), EC 3.1.1.31
   H2O, water + Glucono-delta-lactone-6-phosphate -> H+, proton + 6-Phospho-D-gluconate  (chloroplast)
   Genes: ATZin9_5G31090
   KEGG R02035

2. ATP:D-fructose-6-phosphate 1-phosphotransferase (R00756_EXP_1), EC 2.7.1.11
   Adenosine 5-triphosphate + H+, proton + D-Fructose 6-phosphate -> Adenosine 5-diphosphate + Fructose 1,6-bisphosphate  (chloroplast)
   Genes: ATZin9_2G23370

3. ATP:2-deoxy-D-ribose 5-phosphotransferase (R02750)
   Adenosine 5-diphosphate + 2-Deoxy-D-ribose 5-phosphate -> Adenosine 5-triphosphate + H+, proton + Deoxyribose  (chloroplast)
   Genes: ATZin9_1G25810
   Note: Imported from aragem model, gpr from Uniprot

4. ATP:D-fructose-6-phosphate 1-phosphotransferase (R00756_EXP_2), EC 2.7.1.11
   Adenosine 5-triphosphate + H+, proton + D-Fructose 6-phosphate -> Adenosine 5-diphosphate + Fructose 1,6-bisphosphate  (chloroplast)
   Genes: ATZin9_5G59760

5. ATP:D-gluconate 6-phosphotransferase (R01737)
   Adenosine 5-triphosphate + D-Gluconic acid -> Adenosine 5-diphosphate + 2 H+, proton + 6-Phospho-D-gluconate  (chloroplast)
   Note: Evidence and GPR from Uniprot or BRENDA

6. D-Ribose 1,5-phosphomutase (reversible) (R01057_REV)
   2 H+, proton + D-Ribose 5-phosphate -> alpha-D-Ribose 1-phosphate  (chloroplast)
   Genes: ATZin9_5G50290

7. D-Ribose 1,5-phosphomutase (R01057)
   alpha-D-Ribose 1-phosphate -> 2 H+, proton + D-Ribose 5-phosphate  (chloroplast)
   Genes: ATZin9_5G50290

8. beta-D-glucose:NAD+ 1-oxoreductase (R01520_EXP_1)
   beta-D-Glucose + Nicotinamide adenine dinucleotide -> Nicotinamide adenine dinucleotide - reduced + H+, proton + D-Glucono-1,5-lactone  (chloroplast)
   Genes: ATZin9_1G32380
   Note: Evidence and GPR from Uniprot or BRENDA

9. D-glucono-1,5-lactone lactonohydrolase (R01519)
   H2O, water + D-Glucono-1,5-lactone -> D-Gluconic acid  (chloroplast)
   Note: Evidence and GPR from Uniprot or BRENDA

10. beta-D-glucose:NAD+ 1-oxoreductase (R01520_EXP_2)
   beta-D-Glucose + Nicotinamide adenine dinucleotide -> Nicotinamide adenine dinucleotide - reduced + H+, proton + D-Glucono-1,5-lactone  (chloroplast)
   Genes: ATZin9_5G20950
   Note: Evidence and GPR from Uniprot or BRENDA

11. beta-D-glucose:NAD+ 1-oxoreductase (R01520_EXP_3)
   beta-D-Glucose + Nicotinamide adenine dinucleotide -> Nicotinamide adenine dinucleotide - reduced + H+, proton + D-Glucono-1,5-lactone  (chloroplast)
   Genes: ATZin9_5G35760
   Note: Evidence and GPR from Uniprot or BRENDA

12. beta-D-glucose:NADP+ 1-oxoreductase (R01521_EXP_1)
   Nicotinamide adenine dinucleotide phosphate + beta-D-Glucose -> Nicotinamide adenine dinucleotide phosphate - reduced + H+, proton + D-Glucono-1,5-lactone  (chloroplast)
   Genes: ATZin9_1G32380
   Note: Evidence and GPR from Uniprot or BRENDA

13. beta-D-glucose:NADP+ 1-oxoreductase (R01521_EXP_2)
   Nicotinamide adenine dinucleotide phosphate + beta-D-Glucose -> Nicotinamide adenine dinucleotide phosphate - reduced + H+, proton + D-Glucono-1,5-lactone  (chloroplast)
   Genes: ATZin9_5G20950
   Note: Evidence and GPR from Uniprot or BRENDA

14. beta-D-glucose:NADP+ 1-oxoreductase (R01521_EXP_3)
   Nicotinamide adenine dinucleotide phosphate + beta-D-Glucose -> Nicotinamide adenine dinucleotide phosphate - reduced + H+, proton + D-Glucono-1,5-lactone  (chloroplast)
   Genes: ATZin9_5G35760
   Note: Evidence and GPR from Uniprot or BRENDA

Genes: ATZin9_5G31090, ATZin9_2G23370, ATZin9_5G59760, ATZin9_5G50290, ATZin9_1G32380, ATZin9_5G20950, ATZin9_5G35760, ATZin9_1G25810